Path2Models BMID000000142385: Fatty acid biosynthesis
Organism: Ketogulonicigenium vulgare (strain WSH-001)
42 reactions and 16 genes.
The model assigns no subsystems; reactions are grouped by the KEGG pathway of their KEGG reaction, so a group may be only a fragment of its pathway. Arrows are two-way because the pipeline did not curate directions.

1. R07765, EC 1.3.1.93
   H(+) + NADH(2-) + (2E)-Octadecenoyl-[acp] <-> Octadecanoyl-[acyl-carrier protein] + NAD(+)  (intracellular)
   Genes: KVU_0617 or KVU_2444

2. Hexadecanoyl-[acyl-carrier protein]:malonyl-CoA C-acyltransferase(decarboxylating, oxoacyl- and enoyl-reducing), EC 1.3.1.9, 2.3.1.86
   H(+) + NADH(2-) + trans-Hexadec-2-enoyl-[acp] <-> NAD(+) + palmitoyl-[acyl-carrier protein]  (intracellular)
   Genes: KVU_0617 or KVU_2444

3. R07762, EC 2.3.1.179, 2.3.1.199, 2.3.1.41
   CO(2) + 3-Oxostearoyl-[acp] + holo-[acyl-carrier protein] <-> carboxyacetyl-[acyl-carrier protein] + palmitoyl-[acyl-carrier protein]  (intracellular)
   Genes: KVU_0647 or KVU_2445

4. Hexadecanoyl-[acyl-carrier protein:malonyl-CoA C-acyltransferase(decarboxylating, oxoacyl- and enoyl-reducing and thioester-hydrolysing), EC 1.3.1.10, 2.3.1.85
   H(+) + trans-Hexadec-2-enoyl-[acp] + NADPH <-> NADP(+) + palmitoyl-[acyl-carrier protein]  (intracellular)
   Genes: KVU_0617 or KVU_2444

5. R07763, EC 1.1.1.100
   H(+) + 3-Oxostearoyl-[acp] + NADPH <-> 3-Hydroxyoctadecanoyl-[acp] + NADP(+)  (intracellular)
   Genes: KVU_0644 or KVU_2131

6. R07764, EC 4.2.1.134
   H2O + (2E)-Octadecenoyl-[acp] <-> 3-Hydroxyoctadecanoyl-[acp]  (intracellular)
   Genes: KVU_1042

7. (3R)-3-Hydroxypalmitoyl-[acyl-carrier-protein]:NADP+ oxidoreductase, EC 1.1.1.100, 2.3.1.85, 2.3.1.86
   H(+) + 3-oxopalmitoyl-[acyl-carrier protein] + NADPH <-> (3R)-3-Hydroxypalmitoyl-[acyl-carrier protein] + NADP(+)  (intracellular)
   Genes: KVU_0644 or KVU_2131

8. (3R)-3-Hydroxypalmitoyl-[acyl-carrier-protein] hydro-lyase, EC 2.3.1.85, 2.3.1.86, 4.2.1.59, 4.2.1.61
   H2O + trans-Hexadec-2-enoyl-[acp] <-> (3R)-3-Hydroxypalmitoyl-[acyl-carrier protein]  (intracellular)
   Genes: KVU_1042 or KVU_2446

9. (3R)-3-Hydroxytetradecanoyl-[acyl-carrier-protein]:NADP+ oxidoreductase, EC 1.1.1.100, 2.3.1.85, 2.3.1.86
   H(+) + 3-Oxotetradecanoyl-[acp] + NADPH <-> (3R)-3-Hydroxytetradecanoyl-[acyl-carrier protein] + NADP(+)  (intracellular)
   Genes: KVU_0644 or KVU_2131

10. (3R)-3-Hydroxypalmitoyl-[acyl-carrier-protein] hydro-lyase, EC 2.3.1.85, 2.3.1.86, 4.2.1.59, 4.2.1.61
   H2O + trans-Tetradec-2-enoyl-[acp] <-> (3R)-3-Hydroxytetradecanoyl-[acyl-carrier protein]  (intracellular)
   Genes: KVU_1042 or KVU_2446

11. (3R)-3-Hydroxydodecanoyl-[acyl-carrier-protein]:NADP+ oxidoreductase, EC 1.1.1.100, 2.3.1.85, 2.3.1.86
   H(+) + 3-Oxododecanoyl-[acp] + NADPH <-> (R)-3-Hydroxydodecanoyl-[acp] + NADP(+)  (intracellular)
   Genes: KVU_0644 or KVU_2131

12. (3R)-3-Hydroxybutanoyl-[acyl-carrier-protein] hydro-lyase, EC 2.3.1.85, 2.3.1.86, 4.2.1.58, 4.2.1.59, 4.2.1.60, 4.2.1.61
   H2O + trans-Dodec-2-enoyl-[acp] <-> (R)-3-Hydroxydodecanoyl-[acp]  (intracellular)
   Genes: KVU_1042 or KVU_2446

13. (3R)-3-Hydroxydecanoyl-[acyl-carrier-protein]:NADP+ oxidoreductase, EC 1.1.1.100, 2.3.1.85, 2.3.1.86
   H(+) + 3-Oxodecanoyl-[acp] + NADPH <-> (3R)-3-Hydroxydecanoyl-[acyl-carrier protein] + NADP(+)  (intracellular)
   Genes: KVU_0644 or KVU_2131

14. (3R)-3-Hydroxybutanoyl-[acyl-carrier-protein] hydro-lyase, EC 2.3.1.85, 2.3.1.86, 4.2.1.58, 4.2.1.59, 4.2.1.60, 4.2.1.61
   H2O + trans-Dec-2-enoyl-[acp] <-> (3R)-3-Hydroxydecanoyl-[acyl-carrier protein]  (intracellular)
   Genes: KVU_1042 or KVU_2446

15. (3R)-3-Hydroxyoctanoyl-[acyl-carrier-protein]:NADP+ oxidoreductase, EC 1.1.1.100, 2.3.1.85, 2.3.1.86
   H(+) + 3-Oxooctanoyl-[acp] + NADPH <-> (3R)-3-Hydroxyoctanoyl-[acyl-carrier protein] + NADP(+)  (intracellular)
   Genes: KVU_0644 or KVU_2131

16. (3R)-3-Hydroxybutanoyl-[acyl-carrier-protein] hydro-lyase, EC 2.3.1.85, 2.3.1.86, 4.2.1.58, 4.2.1.59, 4.2.1.61
   H2O + trans-Oct-2-enoyl-[acp] <-> (3R)-3-Hydroxyoctanoyl-[acyl-carrier protein]  (intracellular)
   Genes: KVU_1042 or KVU_2446

17. (3R)-3-Hydroxyhexanoyl-[acyl-carrier-protein]:NADP+ oxidoreductase, EC 1.1.1.100, 2.3.1.85, 2.3.1.86
   H(+) + 3-Oxohexanoyl-[acp] + NADPH <-> (R)-3-Hydroxyhexanoyl-[acp] + NADP(+)  (intracellular)
   Genes: KVU_0644 or KVU_2131

18. (3R)-3-Hydroxybutanoyl-[acyl-carrier-protein] hydro-lyase, EC 2.3.1.85, 2.3.1.86, 4.2.1.58, 4.2.1.59
   H2O + trans-Hex-2-enoyl-[acp] <-> (R)-3-Hydroxyhexanoyl-[acp]  (intracellular)
   Genes: KVU_1042 or KVU_2446

19. (3R)-3-Hydroxybutanoyl-[acyl-carrier protein]:NADP+ oxidoreductase, EC 1.1.1.100, 2.3.1.85, 2.3.1.86
   H(+) + acetoacetyl-[acyl-carrier protein] + NADPH <-> NADP(+) + (3R)-3-Hydroxybutanoyl-[acyl-carrier protein]  (intracellular)
   Genes: KVU_0644 or KVU_2131

20. (3R)-3-Hydroxybutanoyl-[acyl-carrier-protein] hydro-lyase, EC 4.2.1.58, 4.2.1.59
   H2O + But-2-enoyl-[acyl-carrier protein] <-> (3R)-3-Hydroxybutanoyl-[acyl-carrier protein]  (intracellular)
   Genes: KVU_1042 or KVU_2446

21. Tetradecanoyl-[acyl-carrier protein]:malonyl-CoA C-acyltransferase(decarboxylating, oxoacyl- and enoyl-reducing and thioester-hydrolysing), EC 1.3.1.10, 2.3.1.85
   H(+) + trans-Tetradec-2-enoyl-[acp] + NADPH <-> NADP(+) + myristoyl-[acyl-carrier protein]  (intracellular)
   Genes: KVU_0617 or KVU_2444

22. Tetradecanoyl-[acyl-carrier protein]:malonyl-[acyl-carrier-protein] C-acyltransferase (decarboxylating), EC 2.3.1.179, 2.3.1.180, 2.3.1.41, 2.3.1.85, 2.3.1.86
   CO(2) + 3-oxopalmitoyl-[acyl-carrier protein] + holo-[acyl-carrier protein] <-> carboxyacetyl-[acyl-carrier protein] + myristoyl-[acyl-carrier protein]  (intracellular)
   Genes: KVU_0647 or KVU_2445

23. Acyl-[acyl-carrier-protein]:malonyl-[acyl-carrier-protein] C-acyltransferase (decarboxylating), EC 2.3.1.179, 2.3.1.180, 2.3.1.41, 2.3.1.85, 2.3.1.86
   acetyl-[acyl-carrier protein] + carboxyacetyl-[acyl-carrier protein] <-> acetoacetyl-[acyl-carrier protein] + CO(2) + holo-[acyl-carrier protein]  (intracellular)
   Genes: KVU_0874 or KVU_PA0227 or KVU_2445 or KVU_0647

24. acetyl-CoA:[acyl-carrier-protein] S-acetyltransferase, EC 2.3.1.179, 2.3.1.180, 2.3.1.38, 2.3.1.41, 2.3.1.85, 2.3.1.86
   CoA + acetyl-[acyl-carrier protein] <-> acetyl-CoA(4-) + holo-[acyl-carrier protein]  (intracellular)
   Genes: KVU_0874 or KVU_PA0227

25. dodecanoyl-[acyl-carrier-protein]:malonyl-[acyl-carrier-protein] C-acyltransferase (decarboxylating), EC 2.3.1.179, 2.3.1.180, 2.3.1.41, 2.3.1.85, 2.3.1.86
   CO(2) + 3-Oxotetradecanoyl-[acp] + holo-[acyl-carrier protein] <-> carboxyacetyl-[acyl-carrier protein] + a dodecanoyl-[acp]  (intracellular)
   Genes: KVU_0647 or KVU_2445

26. Dodecanoyl-[acyl-carrier protein]:malonyl-CoA C-acyltransferase(decarboxylating, oxoacyl- and enoyl-reducing), EC 1.3.1.9, 2.3.1.86
   H(+) + NADH(2-) + trans-Dodec-2-enoyl-[acp] <-> a dodecanoyl-[acp] + NAD(+)  (intracellular)
   Genes: KVU_0617 or KVU_2444

27. Dodecanoyl-[acyl-carrier protein]: malonyl-CoA C-acyltransferase(decarboxylating, oxoacyl- and enoyl-reducing and thioester-hydrolysing), EC 1.3.1.10, 2.3.1.85
   H(+) + trans-Dodec-2-enoyl-[acp] + NADPH <-> NADP(+) + a dodecanoyl-[acp]  (intracellular)
   Genes: KVU_0617 or KVU_2444

28. Decanoyl-[acyl-carrier protein]:malonyl-CoA C-acyltransferase(decarboxylating, oxoacyl- and enoyl-reducing and thioester-hydrolysing), EC 1.3.1.10, 2.3.1.85
   H(+) + trans-Dec-2-enoyl-[acp] + NADPH <-> decanoyl-[acyl-carrier protein] + NADP(+)  (intracellular)
   Genes: KVU_0617 or KVU_2444

29. Decanoyl-[acyl-carrier protein]:malonyl-[acyl-carrier-protein] C-acyltransferase (decarboxylating), EC 2.3.1.179, 2.3.1.180, 2.3.1.41, 2.3.1.85, 2.3.1.86
   CO(2) + 3-Oxododecanoyl-[acp] + holo-[acyl-carrier protein] <-> decanoyl-[acyl-carrier protein] + carboxyacetyl-[acyl-carrier protein]  (intracellular)
   Genes: KVU_0647 or KVU_2445

30. Decanoyl-[acyl-carrier protein]:malonyl-CoA C-acyltransferase(decarboxylating, oxoacyl- and enoyl-reducing), EC 1.3.1.9, 2.3.1.86
   H(+) + NADH(2-) + trans-Dec-2-enoyl-[acp] <-> decanoyl-[acyl-carrier protein] + NAD(+)  (intracellular)
   Genes: KVU_0617 or KVU_2444

31. Tetradecanoyl-[acyl-carrier protein]:malonyl-CoA C-acyltransferase(decarboxylating, oxoacyl- and enoyl-reducing), EC 1.3.1.9, 2.3.1.86
   H(+) + NADH(2-) + trans-Tetradec-2-enoyl-[acp] <-> myristoyl-[acyl-carrier protein] + NAD(+)  (intracellular)
   Genes: KVU_0617 or KVU_2444

32. Octanoyl-[acyl-carrier protein]:malonyl-CoA C-acyltransferase(decarboxylating, oxoacyl- and enoyl-reducing), EC 1.3.1.9, 2.3.1.86
   H(+) + NADH(2-) + trans-Oct-2-enoyl-[acp] <-> NAD(+) + octanoyl-[acyl-carrier protein]  (intracellular)
   Genes: KVU_0617 or KVU_2444

33. Hexanoyl-[acyl-carrier protein]:malonyl-CoA C-acyltransferase(decarboxylating, oxoacyl- and enoyl-reducing), EC 1.3.1.9, 2.3.1.86
   H(+) + NADH(2-) + trans-Hex-2-enoyl-[acp] <-> Hexanoyl-[acp] + NAD(+)  (intracellular)
   Genes: KVU_0617 or KVU_2444

34. hexanoyl-[acyl-carrier protein]:malonyl-[acyl-carrier-protein] C-acyltransferase (decarboxylating), EC 2.3.1.179, 2.3.1.180, 2.3.1.41, 2.3.1.85, 2.3.1.86
   CO(2) + 3-Oxooctanoyl-[acp] + holo-[acyl-carrier protein] <-> carboxyacetyl-[acyl-carrier protein] + Hexanoyl-[acp]  (intracellular)
   Genes: KVU_0647 or KVU_2445

35. Hexanoyl-[acyl-carrier protein]:oxoacyl- and enoyl-reducing and thioester-hydrolysing), EC 1.3.1.10, 2.3.1.85
   H(+) + trans-Hex-2-enoyl-[acp] + NADPH <-> Hexanoyl-[acp] + NADP(+)  (intracellular)
   Genes: KVU_0617 or KVU_2444

36. Octanoyl-[acyl-carrier protein]:malonyl-CoA C-acyltransferase(decarboxylating, oxoacyl- and enoyl-reducing and thioester-hydrolysing), EC 1.3.1.10, 2.3.1.85
   H(+) + trans-Oct-2-enoyl-[acp] + NADPH <-> NADP(+) + octanoyl-[acyl-carrier protein]  (intracellular)
   Genes: KVU_0617 or KVU_2444

37. Butyryl-[acyl-carrier protein]:malonyl-CoA C-acyltransferase(decarboxylating, oxoacyl- and enoyl-reducing and thioester-hydrolysing), EC 1.3.1.10
   H(+) + But-2-enoyl-[acyl-carrier protein] + NADPH <-> Butyryl-[acp] + NADP(+)  (intracellular)
   Genes: KVU_0617 or KVU_2444

38. butyryl-[acyl-carrier protein]:malonyl-[acyl-carrier-protein] C-acyltransferase (decarboxylating), EC 2.3.1.179, 2.3.1.180, 2.3.1.41, 2.3.1.85, 2.3.1.86
   CO(2) + 3-Oxohexanoyl-[acp] + holo-[acyl-carrier protein] <-> carboxyacetyl-[acyl-carrier protein] + Butyryl-[acp]  (intracellular)
   Genes: KVU_0647 or KVU_2445

39. Butyryl-[acyl-carrier protein]:malonyl-CoA C-acyltransferase(decarboxylating, oxoacyl- and enoyl-reducing), EC 1.3.1.9, 2.3.1.86
   H(+) + NADH(2-) + But-2-enoyl-[acyl-carrier protein] <-> Butyryl-[acp] + NAD(+)  (intracellular)
   Genes: KVU_0617 or KVU_2444

40. Octanoyl-[acyl-carrier protein]:malonyl-[acyl-carrier-protein] C-acyltransferase (decarboxylating), EC 2.3.1.179, 2.3.1.180, 2.3.1.41, 2.3.1.85, 2.3.1.86
   CO(2) + 3-Oxodecanoyl-[acp] + holo-[acyl-carrier protein] <-> carboxyacetyl-[acyl-carrier protein] + octanoyl-[acyl-carrier protein]  (intracellular)
   Genes: KVU_0647 or KVU_2445

41. Malonyl-CoA:[acyl-carrier-protein] S-malonyltransferase, EC 2.3.1.0, 2.3.1.39, 2.3.1.85, 2.3.1.86
   CoA + carboxyacetyl-[acyl-carrier protein] <-> malonyl-CoA(5-) + holo-[acyl-carrier protein]  (intracellular)
   Genes: KVU_0643

42. Acetyl-CoA:carbon-dioxide ligase (ADP-forming), EC 6.4.1.2
   H(+) + malonyl-CoA(5-) + ADP + phosphate <-> acetyl-CoA(4-) + ATP + bicarbonate  (intracellular)
   Genes: KVU_0044 or KVU_1216 or KVU_1217 or KVU_1344 or KVU_1345